A KEGG organism pathway
Organism: Rickettsia peacockii (Prokaryotes > Bacteria > Alphaproteobacteria > Rickettsia)
Genes are placed on KEGG's reference pathway by orthology. The organism may not use every step.

## Reaction sequence 1
1. Oxaloacetate + Acetyl-CoA => Citrate. Citrate + CoA <=> Acetyl-CoA + H2O + Oxaloacetate (R00351, EC 2.3.3.1). Catalysed by citrate synthase: gltA (RPR_07375).
2. Citrate => Isocitrate. Citrate <=> cis-Aconitate + H2O (R01325, EC 4.2.1.3). Catalysed by aconitate hydratase A / 2-methylisocitrate dehydratase: RPR_04910. Then: Isocitrate <=> cis-Aconitate + H2O (R01900, EC 4.2.1.3). Catalysed by aconitate hydratase A / 2-methylisocitrate dehydratase: RPR_04910. Alternatively: Citrate <=> Isocitrate (R01324, EC 4.2.1.3). Catalysed by aconitate hydratase A / 2-methylisocitrate dehydratase: RPR_04910.
3. Isocitrate => 2-Oxoglutarate. Isocitrate + NADP+ <=> Oxalosuccinate + NADPH + H+ (R01899, EC 1.1.1.42). Catalysed by isocitrate dehydrogenase: RPR_02250. Then: Oxalosuccinate <=> 2-Oxoglutarate + CO2 (R00268, EC 1.1.1.42). Catalysed by isocitrate dehydrogenase: RPR_02250. Alternatively: Isocitrate + NADP+ <=> 2-Oxoglutarate + CO2 + NADPH + H+ (R00267, EC 1.1.1.42). Catalysed by isocitrate dehydrogenase: RPR_02250.

## Reaction sequence 2 (genes listed for only part of it)
1. L-Aspartate => 4-Phospho-L-aspartate. ATP + L-Aspartate <=> ADP + 4-Phospho-L-aspartate (R00480, EC 2.7.2.4). Catalysed by aspartate kinase: RPR_03175.
2. 4-Phospho-L-aspartate => L-Aspartate 4-semialdehyde. L-Aspartate 4-semialdehyde + Orthophosphate + NADP+ <=> 4-Phospho-L-aspartate + NADPH + H+ (R02291, EC 1.2.1.11). Catalysed by aspartate-semialdehyde dehydrogenase: RPR_04470.
3. L-Aspartate 4-semialdehyde => (2S,4S)-4-Hydroxy-2,3,4,5-tetrahydrodipicolinate. L-Aspartate 4-semialdehyde + Pyruvate <=> (2S,4S)-4-Hydroxy-2,3,4,5-tetrahydrodipicolinate + H2O (R10147, EC 4.3.3.7). Catalysed by 4-hydroxy-tetrahydrodipicolinate synthase: RPR_05545.
4. (2S,4S)-4-Hydroxy-2,3,4,5-tetrahydrodipicolinate => 2,3,4,5-Tetrahydrodipicolinate. 2,3,4,5-Tetrahydrodipicolinate + NAD+ + H2O <=> (2S,4S)-4-Hydroxy-2,3,4,5-tetrahydrodipicolinate + NADH + H+ (R04198, EC 1.17.1.8). Catalysed by 4-hydroxy-tetrahydrodipicolinate reductase: RPR_01275. Alternatively: 2,3,4,5-Tetrahydrodipicolinate + NADP+ + H2O <=> (2S,4S)-4-Hydroxy-2,3,4,5-tetrahydrodipicolinate + NADPH + H+ (R04199, EC 1.17.1.8). Catalysed by 4-hydroxy-tetrahydrodipicolinate reductase: RPR_01275.
5. 2,3,4,5-Tetrahydrodipicolinate => N-Succinyl-2-L-amino-6-oxoheptanedioate. Succinyl-CoA + 2,3,4,5-Tetrahydrodipicolinate + H2O <=> CoA + N-Succinyl-2-L-amino-6-oxoheptanedioate (R04365, EC 2.3.1.117). Catalysed by 2,3,4,5-tetrahydropyridine-2,6-dicarboxylate N-succinyltransferase: dapD (RPR_02005).
6. N-Succinyl-2-L-amino-6-oxoheptanedioate => N-Succinyl-LL-2,6-diaminoheptanedioate. Reaction R04475. No gene is listed for this step.
7. N-Succinyl-LL-2,6-diaminoheptanedioate => LL-2,6-Diaminoheptanedioate. N-Succinyl-LL-2,6-diaminoheptanedioate + H2O <=> Succinate + LL-2,6-Diaminoheptanedioate (R02734, EC 3.5.1.18). Catalysed by succinyl-diaminopimelate desuccinylase: RPR_07630.
8. LL-2,6-Diaminoheptanedioate <=> meso-2,6-Diaminoheptanedioate (R02735, EC 5.1.1.7). Catalysed by diaminopimelate epimerase: dapF (RPR_05640).
9. meso-2,6-Diaminoheptanedioate => L-Lysine. Reaction R00451. No gene is listed for this step.

## Further reactions
* 3-Methyl-2-oxobutanoic acid <=> L-Valine. L-Valine + 2-Oxoglutarate <=> 3-Methyl-2-oxobutanoic acid + L-Glutamate (R01214, EC 2.6.1.42). Catalysed by branched-chain amino acid aminotransferase: RPR_05550.
* (S)-3-Methyl-2-oxopentanoic acid <=> L-Isoleucine. L-Isoleucine + 2-Oxoglutarate <=> (S)-3-Methyl-2-oxopentanoic acid + L-Glutamate (R02199, EC 2.6.1.42). Catalysed by branched-chain amino acid aminotransferase: RPR_05550.
* N-Acetyl-L-glutamate => N-Acetyl-L-glutamate 5-phosphate. ATP + N-Acetyl-L-glutamate <=> ADP + N-Acetyl-L-glutamate 5-phosphate (R02649, EC 2.7.2.8). Catalysed by acetylglutamate kinase: RPR_02815.
* D-Ribulose 5-phosphate <=> D-Ribose 5-phosphate. D-Ribose 5-phosphate <=> D-Ribulose 5-phosphate (R01056, EC 5.3.1.6). Catalysed by ribose 5-phosphate isomerase B: RPR_04340.
* Phenylpyruvate => L-Phenylalanine. L-Phenylalanine + 2-Oxoglutarate <=> Phenylpyruvate + L-Glutamate (R00694, EC 2.6.1.1). Catalysed by aspartate aminotransferase: RPR_02700.
* 3-(4-Hydroxyphenyl)pyruvate => L-Tyrosine. L-Tyrosine + 2-Oxoglutarate <=> 3-(4-Hydroxyphenyl)pyruvate + L-Glutamate (R00734, EC 2.6.1.1). Catalysed by aspartate aminotransferase: RPR_02700.
* L-Aspartate <=> Oxaloacetate. L-Aspartate + 2-Oxoglutarate <=> Oxaloacetate + L-Glutamate (R00355, EC 2.6.1.1). Catalysed by aspartate aminotransferase: RPR_02700.
* L-Glutamate => L-Glutamine. ATP + L-Glutamate + Ammonia <=> ADP + Orthophosphate + L-Glutamine (R00253, EC 6.3.1.2). Catalysed by glutamine synthetase: RPR_00245.
* Glycine <=> L-Serine. 5,10-Methylenetetrahydrofolate + Glycine + H2O <=> Tetrahydrofolate + L-Serine (R00945, EC 2.1.2.1). Catalysed by glycine hydroxymethyltransferase: glyA (RPR_03260).
* L-Leucine <=> 4-Methyl-2-oxopentanoate. L-Leucine + 2-Oxoglutarate <=> 4-Methyl-2-oxopentanoate + L-Glutamate (R01090, EC 2.6.1.42). Catalysed by branched-chain amino acid aminotransferase: RPR_05550.

This pathway is Biosynthesis of amino acids - Rickettsia peacockii.
KEGG pathway rpk01230
Class: Pathway map

## Modules complete in this genome
* Citrate cycle, first carbon oxidation, oxaloacetate => 2-oxoglutarate (M00010)
